Folate biosynthesis in Pelagerythrobacter marensis
Subsystem of KBase model GCF_001028625.1, a genome-scale metabolic model of Pelagerythrobacter marensis. It holds 12 reactions and 6 genes.
The model file names no subsystems; reactions are grouped by the subsystem or pathway that their identifiers have in BiGG, VMH, KEGG or MetaCyc, so a group may be only a fragment of its pathway.

reaction | equation | compartment | EC | gene rule | PMID
rxn01257_c0: chorismate:L-glutamine aminotransferase | L-Glutamine + Chorismate ⇌ L-Glutamate + ADC | cytosol | 2.6.1.85 | AM2010_RS05810 or AM2010_RS05810 or AM2010_RS12390 | -
rxn01603_c0: 7,8-dihydropteroate:L-glutamate ligase (ADP-forming) | ATP + L-Glutamate + Dihydropteroate → ADP + Phosphate + H+ + Dihydrofolate | cytosol | 6.3.2.12, 6.3.2.17 | AM2010_RS06115 | -
rxn00689_c0: Tetrahydrofolate:L-glutamate gamma-ligase (ADP-forming) | ATP + L-Glutamate + Tetrahydrofolate → ADP + Phosphate + H+ + THF-L-glutamate | cytosol | 6.3.2.17 | AM2010_RS06115 | -
rxn03841_c0: 4-amino-4-deoxychorismate pyruvate-lyase | ADC → Pyruvate + H+ + ABEE | cytosol | 4.1.3.38 | AM2010_RS12390 | -
rxn02201_c0: 2-amino-4-hydroxy-6-hydroxymethyl-7,8-dihydropteridine-diphosphate:4-aminobenzoate 2-amino-4-hydroxydihydropteridine-6-methenyltransferase | ABEE + 2-Amino-4-hydroxy-6-hydroxymethyl-7-8-dihydropteridinediphosphate → PPi + H+ + Dihydropteroate | cytosol | 2.5.1.15 | AM2010_RS05820 | -
rxn02200_c0: 2-amino-4-hydroxy-6-hydroxymethyl-7,8-dihydropteridine:4-aminobenzoate 2-amino-4-hydroxydihydropteridine-6-methenyltransferase | ABEE + 6-hydroxymethyl dihydropterin ⇌ H2O + Dihydropteroate | cytosol | 2.5.1.15 | AM2010_RS05820 | -
rxn00302_c0: GTP 8,9-hydrolase | H2O + GTP → Formamidopyrimidine nucleoside triphosphate | cytosol | 3.5.4.16 | AM2010_RS05485 | -
rxn03419_c0: formamidopyrimidine nucleoside triphosphate amidohydrolase | H2O + Formamidopyrimidine nucleoside triphosphate ⇌ Formate + H+ + 2,5-Diaminopyrimidine nucleoside triphosphate | cytosol | 3.5.4.16 | AM2010_RS05485 | -
rxn03421_c0: 2,5-Diaminopyrimidine nucleoside triphosphate mutase | 2,5-Diaminopyrimidine nucleoside triphosphate ⇌ 2,5-Diamino-6-(5'-triphosphoryl-3',4'-trihydroxy-2'-oxopentyl)- amino-4-oxopyrimidine | cytosol | 3.5.4.16 | AM2010_RS05485 | -
rxn03174_c0: 2-Amino-4-hydroxy-6-(erythro-1,2,3-trihydroxypropyl) dihydropteridine triphosphate hydrolase | 2,5-Diamino-6-(5'-triphosphoryl-3',4'-trihydroxy-2'-oxopentyl)- amino-4-oxopyrimidine → H2O + 7,8-Dihydroneopterin 3'-triphosphate | cytosol | 3.5.4.16 | AM2010_RS05485 | -
rxn03167_c0: 2-Amino-4-hydroxy-6-(erythro-1,2,3-trihydroxypropyl) dihydropteridine triphosphate phosphohydrolase (alkaline optimum) | 3 H2O + 7,8-Dihydroneopterin 3'-triphosphate → 3 Phosphate + 3 H+ + Dihydroneopterin | cytosol | 3.1.3.1 | - | -
rxn02504_c0: 2-amino-4-hydroxy-6-(D-erythro-1,2,3-trihydroxypropyl)-7,8-dihydropteridine glycolaldehyde-lyase | Dihydroneopterin ⇌ Glycolaldehyde + 6-hydroxymethyl dihydropterin | cytosol | 4.1.2.25 | AM2010_RS06930 | -